Pathway: Citrate cycle (TCA cycle) - Methylobacterium sp. AMS5
KEGG pathway meta00020
Organism: Methylobacterium sp. AMS5 (Prokaryotes > Bacteria > Alphaproteobacteria > Methylobacterium)
The steps and any description are KEGG's general ones. This genome's genes are matched to them by orthology.
Class: Metabolism > Carbohydrate metabolism

[Citrate cycle (TCA cycle, Krebs cycle) (module M00009, complete in this genome)]
Step 1: Acetyl-CoA + Oxaloacetate <=> Citrate. Citrate + CoA <=> Acetyl-CoA + H2O + Oxaloacetate (R00351, EC 2.3.3.1). Catalysed by citrate synthase: gltA (Y590_23945).
Step 2: Citrate <=> Isocitrate. Citrate <=> cis-Aconitate + H2O (R01325, EC 4.2.1.3). Catalysed by aconitate hydratase A / 2-methylisocitrate dehydratase: Y590_12630. Then: Isocitrate <=> cis-Aconitate + H2O (R01900, EC 4.2.1.3). Catalysed by aconitate hydratase A / 2-methylisocitrate dehydratase: Y590_12630. Alternatively: Citrate <=> Isocitrate (R01324, EC 4.2.1.3). Catalysed by aconitate hydratase A / 2-methylisocitrate dehydratase: Y590_12630.
Step 3: Isocitrate => 2-Oxoglutarate. Isocitrate + NADP+ <=> Oxalosuccinate + NADPH + H+ (R01899, EC 1.1.1.42). Catalysed by isocitrate dehydrogenase: Y590_15310. Then: Oxalosuccinate <=> 2-Oxoglutarate + CO2 (R00268, EC 1.1.1.42). Catalysed by isocitrate dehydrogenase: Y590_15310. Alternatively: Isocitrate + NADP+ <=> 2-Oxoglutarate + CO2 + NADPH + H+ (R00267, EC 1.1.1.42). Catalysed by isocitrate dehydrogenase: Y590_15310.
Step 4: 2-Oxoglutarate + Enzyme N6-(lipoyl)lysine => [Dihydrolipoyllysine-residue succinyltransferase] S-succinyldihydrolipoyllysine. 2-Oxoglutarate + Thiamin diphosphate <=> 3-Carboxy-1-hydroxypropyl-ThPP + CO2 (R00621, EC 1.2.4.2). Catalysed by 2-oxoglutarate dehydrogenase E1 component: sucA (Y590_07750). Then: 3-Carboxy-1-hydroxypropyl-ThPP + Enzyme N6-(lipoyl)lysine <=> [Dihydrolipoyllysine-residue succinyltransferase] S-succinyldihydrolipoyllysine + Thiamin diphosphate (R03316, EC 1.2.4.2). Catalysed by 2-oxoglutarate dehydrogenase E1 component: sucA. Alternatively: 2-Oxoglutarate + Enzyme N6-(lipoyl)lysine <=> [Dihydrolipoyllysine-residue succinyltransferase] S-succinyldihydrolipoyllysine + CO2 (R01700, EC 1.2.4.2). Catalysed by 2-oxoglutarate dehydrogenase E1 component: sucA.
Step 5: [Dihydrolipoyllysine-residue succinyltransferase] S-succinyldihydrolipoyllysine <=> Succinyl-CoA + Enzyme N6-(dihydrolipoyl)lysine. Succinyl-CoA + Enzyme N6-(dihydrolipoyl)lysine <=> CoA + [Dihydrolipoyllysine-residue succinyltransferase] S-succinyldihydrolipoyllysine (R02570, EC 2.3.1.61). Catalysed by 2-oxoglutarate dehydrogenase E2 component (dihydrolipoamide succinyltransferase): Y590_07755.
Step 6: Enzyme N6-(dihydrolipoyl)lysine <=> Enzyme N6-(lipoyl)lysine. Enzyme N6-(dihydrolipoyl)lysine + NAD+ <=> Enzyme N6-(lipoyl)lysine + NADH + H+ (R07618, EC 1.8.1.4). Catalysed by dihydrolipoyl dehydrogenase: Y590_07765, Y590_13460, Y590_20340.
Step 7: Succinyl-CoA <=> Succinate. ATP + Succinate + CoA <=> ADP + Orthophosphate + Succinyl-CoA (R00405, EC 6.2.1.5). Catalysed by succinyl-CoA synthetase alpha subunit: Y590_07745, Y590_17380; succinyl-CoA synthetase beta subunit: sucC (Y590_07740), Y590_17375.
Step 8: Succinate <=> Fumarate. Quinone + Succinate <=> Hydroquinone + Fumarate (R02164, EC 1.3.5.1). Catalysed by succinate dehydrogenase flavoprotein subunit: Y590_17805; succinate dehydrogenase iron-sulfur subunit: sdhB (Y590_17815); succinate dehydrogenase cytochrome b subunit: Y590_17795; succinate dehydrogenase membrane anchor subunit: Y590_17800.
Step 9: Fumarate <=> (S)-Malate. (S)-Malate <=> Fumarate + H2O (R01082, EC 4.2.1.2). Catalysed by fumarate hydratase, class II: fumC (Y590_12780).
Step 10: (S)-Malate => Oxaloacetate. (S)-Malate + NAD+ <=> Oxaloacetate + NADH + H+ (R00342, EC 1.1.1.37). Catalysed by malate dehydrogenase: Y590_07735. Alternatively: (S)-Malate + Quinone <=> Oxaloacetate + Hydroquinone (R00361, EC 1.1.5.4). Catalysed by malate dehydrogenase (quinone): Y590_07040.

[Pyruvate oxidation, pyruvate => acetyl-CoA (module M00307, complete in this genome)]
Step 1: Pyruvate + Thiamin diphosphate => 2-(alpha-Hydroxyethyl)thiamine diphosphate. Pyruvate + Thiamin diphosphate <=> 2-(alpha-Hydroxyethyl)thiamine diphosphate + CO2 (R00014, EC 1.2.4.1). Catalysed by pyruvate dehydrogenase E1 component subunit alpha: Y590_13440; pyruvate dehydrogenase E1 component subunit beta: Y590_13445.
Step 2: 2-(alpha-Hydroxyethyl)thiamine diphosphate + Enzyme N6-(lipoyl)lysine <=> [Dihydrolipoyllysine-residue acetyltransferase] S-acetyldihydrolipoyllysine + Thiamin diphosphate (R03270, EC 1.2.4.1). Catalysed by pyruvate dehydrogenase E1 component subunit alpha: Y590_13440; pyruvate dehydrogenase E1 component subunit beta: Y590_13445.
Step 3: [Dihydrolipoyllysine-residue acetyltransferase] S-acetyldihydrolipoyllysine <=> Acetyl-CoA + Enzyme N6-(dihydrolipoyl)lysine. Acetyl-CoA + Enzyme N6-(dihydrolipoyl)lysine <=> CoA + [Dihydrolipoyllysine-residue acetyltransferase] S-acetyldihydrolipoyllysine (R02569, EC 2.3.1.12). Catalysed by pyruvate dehydrogenase E2 component (dihydrolipoyllysine-residue acetyltransferase): Y590_13455.
  Alternative to steps 1-3: Pyruvate => Acetyl-CoA. Pyruvate + CoA + NAD+ <=> Acetyl-CoA + CO2 + NADH + H+ (R00209, EC 1.2.1.104). Catalysed by pyruvate dehydrogenase E1 component subunit alpha: Y590_13440; pyruvate dehydrogenase E1 component subunit beta: Y590_13445; dihydrolipoyl dehydrogenase: Y590_07765, Y590_13460, Y590_20340; pyruvate dehydrogenase E2 component (dihydrolipoyllysine-residue acetyltransferase): Y590_13455.
Step 4: Enzyme N6-(dihydrolipoyl)lysine <=> Enzyme N6-(lipoyl)lysine. Reaction R07618 (Y590_07765, Y590_13460, Y590_20340), as in step 6 of module M00009.

[Further reactions]
  Oxaloacetate => Phosphoenolpyruvate. ATP + Oxaloacetate <=> ADP + Phosphoenolpyruvate + CO2 (R00341, EC 4.1.1.49). Catalysed by phosphoenolpyruvate carboxykinase (ATP): Y590_07715.

[Modules complete in this genome]
  Citrate cycle, first carbon oxidation, oxaloacetate => 2-oxoglutarate (M00010)
  Citrate cycle, second carbon oxidation, 2-oxoglutarate => oxaloacetate (M00011)
  Gluconeogenesis, oxaloacetate => fructose-6P (M00003)
  Citrate cycle (TCA cycle, Krebs cycle) (M00009)
  Pyruvate oxidation, pyruvate => acetyl-CoA (M00307)
